Biosynthesis of nucleotide sugars - Carnobacterium viridans
KEGG pathway cvd01250
Organism: Carnobacterium viridans (Prokaryotes > Bacteria > Bacilli > Carnobacterium)
Genes are placed on KEGG's reference pathway by orthology. The organism may not use every step.
Only part of this genome's gene assignments is listed here.
Class: Pathway map

UDP-Glc biosynthesis, Glc => UDP-Glc (module M00549, complete in this genome)
1) alpha-D-Glucose => alpha-D-Glucose 6-phosphate. ATP + alpha-D-Glucose <=> ADP + alpha-D-Glucose 6-phosphate (R01786, EC 2.7.1.2). Catalysed by glucokinase: LHA31_00255.
2) alpha-D-Glucose 6-phosphate => D-Glucose 1-phosphate. D-Glucose 1-phosphate <=> alpha-D-Glucose 6-phosphate (R00959, EC 5.4.2.2). Catalysed by phosphoglucomutase: LHA31_05185.
3) D-Glucose 1-phosphate => UDP-glucose. UTP + D-Glucose 1-phosphate <=> Diphosphate + UDP-glucose (R00289, EC 2.7.7.9). Catalysed by UTP--glucose-1-phosphate uridylyltransferase: galU (LHA31_05200), galU (LHA31_11480).

UDP-Gal biosynthesis, Gal => UDP-Gal (module M00554, complete in this genome)
1) alpha-D-Galactose => alpha-D-Galactose 1-phosphate. ATP + alpha-D-Galactose <=> ADP + alpha-D-Galactose 1-phosphate (R01092, EC 2.7.1.6). Catalysed by galactokinase: LHA31_08580.
2) alpha-D-Galactose 1-phosphate => UDP-alpha-D-galactose. UDP-glucose + alpha-D-Galactose 1-phosphate <=> D-Glucose 1-phosphate + UDP-alpha-D-galactose (R00955, EC 2.7.7.12). Catalysed by UDPglucose--hexose-1-phosphate uridylyltransferase: galT (LHA31_08570).

UDP-MurNAc biosynthesis, Fru-6P => UDP-MurNAc (module M00995, partly present)
1) D-Fructose 6-phosphate => D-Glucosamine 6-phosphate. L-Glutamine + D-Fructose 6-phosphate <=> L-Glutamate + D-Glucosamine 6-phosphate (R00768, EC 2.6.1.16). Catalysed by glutamine---fructose-6-phosphate transaminase (isomerizing): glmS (LHA31_11925).
2) D-Glucosamine 6-phosphate => alpha-D-Glucosamine 1-phosphate. Reaction R02060.
3) alpha-D-Glucosamine 1-phosphate => N-Acetyl-alpha-D-glucosamine 1-phosphate. Acetyl-CoA + alpha-D-Glucosamine 1-phosphate <=> CoA + N-Acetyl-alpha-D-glucosamine 1-phosphate (R05332, EC 2.3.1.157). Catalysed by bifunctional UDP-N-acetylglucosamine pyrophosphorylase / glucosamine-1-phosphate N-acetyltransferase: glmU (LHA31_06155).
4) N-Acetyl-alpha-D-glucosamine 1-phosphate => UDP-N-acetyl-alpha-D-glucosamine. UTP + N-Acetyl-alpha-D-glucosamine 1-phosphate <=> Diphosphate + UDP-N-acetyl-alpha-D-glucosamine (R00416, EC 2.7.7.23). Catalysed by bifunctional UDP-N-acetylglucosamine pyrophosphorylase / glucosamine-1-phosphate N-acetyltransferase: glmU.
5) UDP-N-acetyl-alpha-D-glucosamine => UDP-N-acetyl-3-(1-carboxyvinyl)-D-glucosamine. Reaction R00660.
6) UDP-N-acetyl-3-(1-carboxyvinyl)-D-glucosamine => UDP-N-acetylmuramate. UDP-N-acetylmuramate + NAD+ <=> UDP-N-acetyl-3-(1-carboxyvinyl)-D-glucosamine + NADH + H+ (R03191, EC 1.3.1.98). Catalysed by UDP-N-acetylmuramate dehydrogenase: murB (LHA31_09850). Alternatively: UDP-N-acetylmuramate + NADP+ <=> UDP-N-acetyl-3-(1-carboxyvinyl)-D-glucosamine + NADPH + H+ (R03192, EC 1.3.1.98). Catalysed by UDP-N-acetylmuramate dehydrogenase: murB.

Further reactions
* D-Fructose 6-phosphate <=> D-Mannose 6-phosphate. D-Mannose 6-phosphate <=> D-Fructose 6-phosphate (R00772, EC 5.3.1.8). Catalysed by mannose-6-phosphate isomerase: manA (LHA31_10750).
* UDP-N-acetyl-alpha-D-glucosamine <=> UDP-N-acetyl-D-mannosamine (R00420, EC 5.1.3.14). Catalysed by UDP-N-acetylglucosamine 2-epimerase (non-hydrolysing): wecB (LHA31_11395).
* UDP-glucose <=> UDP-alpha-D-galactose (R00291, EC 5.1.3.2). Catalysed by UDP-glucose 4-epimerase: galE (LHA31_08575), galE (LHA31_11375).
* D-Glucose 1-phosphate => ADP-glucose. ATP + D-Glucose 1-phosphate <=> Diphosphate + ADP-glucose (R00948, EC 2.7.7.27). Catalysed by glucose-1-phosphate adenylyltransferase: LHA31_10595, glgD (LHA31_10600).
* alpha-D-Glucose 6-phosphate <=> D-Fructose 6-phosphate (R13199, EC 5.3.1.9). Catalysed by glucose-6-phosphate isomerase: LHA31_04405.
* D-Fructose => D-Fructose 6-phosphate. ATP + D-Fructose <=> ADP + D-Fructose 6-phosphate (R00760, EC 2.7.1.4). Catalysed by fructokinase: LHA31_09355.

Modules complete in this genome
* UDP-Glc biosynthesis, Glc => UDP-Glc (M00549)
* UDP-Gal biosynthesis, Gal => UDP-Gal (M00554)
